N-Glycan biosynthesis in Tetrapisispora blattae (strain ATCC 34711 / CBS 6284 / DSM 70876 / NBRC 10599 / NRRL Y-10934 / UCD 77-7)
Subsystem of Path2Models BMID000000142127, a genome-scale metabolic model of Tetrapisispora blattae (strain ATCC 34711 / CBS 6284 / DSM 70876 / NBRC 10599 / NRRL Y-10934 / UCD 77-7). It holds 25 reactions and 28 genes.
The model assigns no subsystems; reactions are grouped by the KEGG pathway of their KEGG reaction, so a group may be only a fragment of its pathway. Arrows are two-way because the pipeline did not curate directions.

1. Dolichyl-diphosphate phosphohydrolase (MNXR35549_i), EC 3.6.1.43
   H2O + Dolichyl diphosphate <-> 2 H(+) + Dolichyl phosphate + phosphate  (intracellular)
   Genes: CAX4
   KEGG R01004

2. GDPmannose:dolichyl-phosphate O-beta-D-mannosyltransferase (MNXR59218_i), EC 2.4.1.83
   H(+) + GDP-alpha-D-mannose + Dolichyl phosphate <-> Dolichyl phosphate D-mannose + GDP(2-)  (intracellular)
   Genes: TBLA0D01590 or TBLA0J00120
   KEGG R01009

3. MNXR36298_i, EC 2.4.1.260
   Dolichyl phosphate + MNXM9273 <-> Dolichyl phosphate D-mannose + MNXM9265  (intracellular)
   Genes: ALG12
   KEGG R06260

4. R06259_c (MNXR36297_i), EC 2.4.1.259
   Dolichyl phosphate + MNXM9265 <-> Dolichyl phosphate D-mannose + MNXM9262  (intracellular)
   Genes: ALG9
   KEGG R06259

5. R06258_c (MNXR36296_i), EC 2.4.1.258
   Dolichyl phosphate + MNXM9262 <-> Dolichyl phosphate D-mannose + (alpha-D-Mannosyl)4-beta-D-mannosyl-diacetylchitobiosyldiphosphodolichol  (intracellular)
   Genes: ALG3
   KEGG R06258

6. R06261_c (MNXR36299_i), EC 2.4.1.261
   Dolichyl phosphate D-mannose + MNXM9273 <-> (alpha-D-Mannosyl)8-beta-D-mannosyl-diacetylchitobiosyldiphosphodolichol + Dolichyl phosphate  (intracellular)
   Genes: ALG9
   KEGG R06261

7. R06262_c (MNXR36300_i), EC 2.4.1.267
   Dolichyl phosphate + MNXM9336 <-> (alpha-D-Mannosyl)8-beta-D-mannosyl-diacetylchitobiosyldiphosphodolichol + Dolichyl beta-D-glucosyl phosphate  (intracellular)
   Genes: ALG6
   KEGG R06262

8. UDPglucose:dolichyl-phosphate beta-D-glucosyltransferase (MNXR59215_i), EC 2.4.1.117
   UDP + Dolichyl beta-D-glucosyl phosphate <-> UDP-D-glucose(2-) + Dolichyl phosphate  (intracellular)
   Genes: ALG5
   KEGG R01005

9. UDP-N-acetyl-D-glucosamine:dolichyl-phosphate N-acetyl-D-glucosamine phosphotransferase (MNXR35552_i), EC 2.7.8.15
   UDP-N-acetyl-alpha-D-glucosamine(2-) + Dolichyl phosphate <-> UMP(2-) + N-Acetyl-D-glucosaminyldiphosphodolichol  (intracellular)
   Genes: ALG7
   KEGG R01007, R05969

10. UDP-N-acetyl-D-glucosamine:N-acetyl-D-glucosaminyl diphosphodolichol N-acetyl-D-glucosaminyltransferase (MNXR59657_i), EC 2.4.1.141
   H(+) + UDP + N,N'-Diacetylchitobiosyldiphosphodolichol <-> UDP-N-acetyl-alpha-D-glucosamine(2-) + N-Acetyl-D-glucosaminyldiphosphodolichol  (intracellular)
   Genes: ALG14 or ALG13
   KEGG R04494, R05970

11. CTP:dolichol O-phosphotransferase (MNXR59219_i), EC 2.7.1.108
   2 H(+) + CDP + Dolichyl phosphate <-> CTP(3-) + Dolichol  (intracellular)
   Genes: SEC59
   KEGG R01018

12. dolichyl-phosphate phosphohydrolase (MNXR59214_i), EC 3.1.3.51
   H2O + Dolichyl phosphate <-> phosphate + Dolichol  (intracellular)
   Genes: SEC59
   KEGG R01003

13. R06264_c (MNXR36302_i), EC 2.4.1.-, 2.4.1.256
   Dolichyl phosphate + MNXM9308 <-> Dolichyl beta-D-glucosyl phosphate + MNXM9258  (intracellular)
   Genes: DIE2
   KEGG R06264

14. R06263_c (MNXR36301_i), EC 2.4.1.265
   Dolichyl phosphate + MNXM9258 <-> Dolichyl beta-D-glucosyl phosphate + MNXM9336  (intracellular)
   Genes: ALG8
   KEGG R06263

15. Dolichyl-beta-D-glucosyl-phosphate dolichylphosphohydrolase (MNXR59216_i), EC 3.1.4.48
   H2O + Dolichyl beta-D-glucosyl phosphate <-> H(+) + D-glucopyranose + Dolichyl phosphate  (intracellular)
   Genes: ALG5
   KEGG R01006

16. MNXR16404_i, EC 3.2.1.84
   H2O + MNXM9298 <-> D-glucopyranose + MNXM9295  (intracellular)
   Genes: ROT2
   KEGG R05980

17. MNXR16405_i, EC 3.2.1.84
   H2O + MNXM9295 <-> D-glucopyranose + MNXM6479  (intracellular)
   Genes: ROT2
   KEGG R05981

18. R05982_c (MNXR16406_i), EC 3.2.1.113
   4 H2O + MNXM6479 <-> 4 D-mannopyranose + MNXM9328  (intracellular)
   Genes: MNS1 or MNL2
   KEGG R05982

19. MNXR16403_i, EC 3.2.1.106
   H2O + MNXM9288 <-> D-glucopyranose + MNXM9298  (intracellular)
   Genes: CWH41
   KEGG R05979

20. glycosyl transferase family 1 protein (MNXR60021_i), EC 2.4.1.131
   GDP-alpha-D-mannose + MNXM9326 <-> GDP(2-) + (alpha-D-Mannosyl)4-beta-D-mannosyl-diacetylchitobiosyldiphosphodolichol  (intracellular)
   Genes: ALG11
   KEGG R06128

21. GDPmannose:glycolipid 1,3-alpha-D-mannosyltransferase (MNXR59757_i), EC 2.4.1.132
   GDP(2-) + alpha-D-Mannosyl-beta-D-mannosyl-diacetylchitobiosyldiphosphodolichol <-> beta-D-Mannosyldiacetylchitobiosyldiphosphodolichol + GDP-alpha-D-mannose  (intracellular)
   Genes: ALG2
   KEGG R05002, R05973

22. GDPmannose:chitobiosyldiphosphodolichol beta-D-mannosyltransferase (MNXR59659_i), EC 2.4.1.142
   GDP(2-) + beta-D-Mannosyldiacetylchitobiosyldiphosphodolichol <-> N,N'-Diacetylchitobiosyldiphosphodolichol + GDP-alpha-D-mannose  (intracellular)
   Genes: ALG1
   KEGG R04502, R05972

23. GDP-mannose:glycolipid 1,2-alpha-D-mannosyltransferase (MNXR60020_i), EC 2.4.1.131
   GDP-alpha-D-mannose + MNXM9296 <-> GDP(2-) + MNXM9326  (intracellular)
   Genes: ALG11
   KEGG R06127

24. GDP-D-mannose:D-Man-alpha-(1->3)-D-Man-beta-(1->4)-D-GlcNAc-beta-(1->4)-D-GlcNAc-diphosphodolichol alpha-6-mannosyltransferase (MNXR60052_i), EC 2.4.1.257
   GDP(2-) + MNXM9296 <-> alpha-D-Mannosyl-beta-D-mannosyl-diacetylchitobiosyldiphosphodolichol + GDP-alpha-D-mannose  (intracellular)
   Genes: ALG2
   KEGG R06238

25. R05976_c (MNXR36248_i), EC 2.4.99.18
   Dolichyl diphosphate + MNXM9288 <-> Protein asparagine + MNXM9308  (intracellular)
   Genes: STT3 or OST2 or SWP1 or OST1 or OST6 or OST3 or WBP1
   KEGG R05976